One subsystem of Path2Models BMID000000140425, a genome-scale metabolic model of Gramella forsetii (strain KT0803): 1 reaction and 2 genes.
The model assigns no subsystems; reactions are grouped by the KEGG pathway of their KEGG reaction, so a group may be only a fragment of its pathway. Arrows are two-way because the pipeline did not curate directions.

1. dTDPglucose 4,6-hydro-lyase, EC 4.2.1.46
   H2O + dTDP-4-dehydro-6-deoxy-alpha-D-glucose <=> dTDP-alpha-D-glucose  (intracellular)
   Genes: GFO_2037 or MetaCyc_GI79_2037_MONOMER

Genes: GFO_2037, MetaCyc_GI79_2037_MONOMER

Subsystem: Biosynthesis of vancomycin group antibiotics